L-arginine degradation IX (arginine:pyruvate transaminase pathway) in an organism or community that the file does not name
Subsystem of GCA_030296915.1 (dienerlab/2026_strain_course), a genome-scale metabolic model of an organism or community that the file does not name. It holds 3 reactions and 1 gene.

- H2O + 4-Guanidinobutanoate -> Urea + GABA in the cytosol. 4-Guanidinobutanoate amidinohydrolase (EC 3.5.3.7), no gene assigned. KEGG R01990; MetaNetX MNXR100467.
- Pyruvate + L-Arginine <-> L-Alanine + 2-Oxo-5-guanidinopentanoate in the cytosol. L-arginine:pyruvate aminotransferase (EC 2.6.1.84), encoded by AP028031_1_2502. KEGG R08197; MetaNetX MNXR96038.
- Pyruvate + L-Arginine <-> L-Alanine + 2-Oxoarginine in the cytosol. L-Arginine pyruvate transaminase (EC 2.6.1.84), encoded by AP028031_1_2502. KEGG R08197; MetaNetX MNXR96038.